Purine catabolism in Lactobacillus brevis subsp. gravesensis ATCC 27305
Subsystem of AGORA 1.03 Lactobacillus brevis subsp. gravesensis ATCC 27305, a genome-scale metabolic model of Lactobacillus brevis subsp. gravesensis ATCC 27305. It holds 15 reactions and 13 genes.

- 5-amino-1-(5-phospho-D-ribosyl)imidazole-4-carboxylate + H+ => 5-amino-1-(5-phospho-D-ribosyl)imidazole + CO2 in the cytosol. 5aizc decarboxylase, encoded by 525310.3.peg.1834 or (525310.3.peg.220 and 525310.3.peg.221).
- Adenosine + H2O => Adenine + D-ribose in the cytosol. adenosine hydrolase (EC 3.2.2.1, 3.2.2.7, 3.2.2.8), encoded by 525310.3.peg.1250 or 525310.3.peg.392 or 525310.3.peg.687 or 525310.3.peg.829.
- 2-deoxyadenosine + phosphate <=> 2-Deoxy-D-ribose 1-phosphate + Adenine in the cytosol. Purine-Nucleoside Phosphorylase (Deoxyadenosine) (EC 2.4.2.1), encoded by 525310.3.peg.1849.
- Deoxyguanosine + phosphate <=> 2-Deoxy-D-ribose 1-phosphate + Guanine in the cytosol. Purine-Nucleoside Phosphorylase (Deoxyguanosine) (EC 2.4.2.1, 2.4.2.4), encoded by 525310.3.peg.1849.
- Deoxyinosine + phosphate <=> 2-Deoxy-D-ribose 1-phosphate + Hypoxanthine in the cytosol. Purine-Nucleoside Phosphorylase (Deoxyinosine) (EC 2.4.2.1, 2.4.2.4), encoded by 525310.3.peg.1849.
- Inosine + phosphate <=> Hypoxanthine + alpha-D-Ribose 1-phosphate in the cytosol. Purine-Nucleoside Phosphorylase (Inosine) (EC 2.4.2.1, 2.4.2.15), encoded by 525310.3.peg.1849.
- Guanosine + phosphate <=> Guanine + alpha-D-Ribose 1-phosphate in the cytosol. Purine-Nucleoside Phosphorylase (Guanosine) (EC 2.4.2.1, 2.4.2.15), encoded by 525310.3.peg.1849.
- Guanine + H2O + H+ => Ammonium + Xanthine in the cytosol. Guanine Deaminase (EC 3.5.4.3), encoded by 525310.3.peg.881.
- 5-Phospho-alpha-D-ribose 1-diphosphate + Xanthine => Diphosphate + Xanthosine 5-phosphate in the cytosol. xanthine phosphoribosyltransferase (EC 2.4.2.22, 2.4.2.8), encoded by 525310.3.peg.1833 or 525310.3.peg.2718.
- 5-Hydroxy-2-oxo-4-ureido-2,5-dihydro-1H-imidazole-5-carboxylate + H+ => (R)-Allantoin + CO2 in the cytosol. R06605 (unclear reaction, KEGG), no gene assigned.
- 5-Hydroxy-2-oxo-4-ureido-2,5-dihydro-1H-imidazole-5-carboxylate + H+ => Allantoin + CO2 in the cytosol. 2-oxo-4-hydroxy-4-carboxy-5-ureidoimidazoline decarboxylase, no gene assigned.
- Allantoin + H2O => allantoate + H+ in the cytosol. allantoinase (EC 3.5.2.5), encoded by 525310.3.peg.1195.
- allantoate + H2O + 2 H+ => CO2 + Ammonium + Ureidoglycine in the cytosol. allantoate amidinohydrolase decarboxylating, encoded by 525310.3.peg.1348.
- H2O + Ureidoglycine <=> Ammonium + (-)-Ureidoglycolate in the cytosol. Ureidoglycine aminohydrolase, encoded by 525310.3.peg.1348.
- 5-Hydroxyisourate + H2O <=> Allantoin + CO2 in the cytosol. RE3352C, no gene assigned.